AGORA 1.03 Streptococcus constellatus subsp. pharyngis SK1060: Cell wall biosynthesis
Organism: Streptococcus constellatus subsp. pharyngis SK1060
59 reactions and 30 genes.

1. R07384 (CDPEAS)
   CMP + 2 H+ + Plasmenylethanolamine <-> 1-Alkenyl-2-acylglycerol + CDP-ethanolamine(1-)  (cytosol)
   Genes: g.23362.CDS.319 or g.23362.CDS.536

2. CDP-glycerol polyglycerophosphate glycerophosphotransferase (CDPGLYCGPT)
   N-Acetyl-beta-D-mannosaminyl-1,4-N-acetyl-D- glucosaminyldiphosphoundecaprenol + 45 CDPglycerol <-> 45 CMP + 45 H+ + Prenol-45n teichoic acid  (cytosol)
   Genes: unknown gene

3. D-alanine-polyphosphoribitol ligase (ALAPGPL)
   45 D-alanine + 45 ATP + Prenol-45n teichoic acid -> 45 AMP + 45 H2O + 45 Diphosphate + Prenol-45n teichoic acid-alanine substituted  (cytosol)
   Genes: (g.23362.CDS.2047 or g.23362.CDS.2109 or g.23362.CDS.2249) and (g.23362.CDS.2055) and (g.23362.CDS.2300) and (g.23362.CDS.1952)

4. Teichoic acid D-alanine substituted export (TECAAE)
   Peptidoglycan polymer (n-1 subunits) + Prenol-45n teichoic acid-alanine substituted <-> glycerol teichoic acid (n=45), linked, D-ala substituted + Undecaprenyl phosphate  (cytosol)
   Genes: unknown gene

5. UDP-N-acetylglucosamine:undecaprenylphosphate N-acetylglucosamine -1-phosphate transferase (ACGAMT)
   UDP-N-acetyl-alpha-D-glucosamine(2-) + Undecaprenyl phosphate -> UMP + Undecaprenyl diphospho N-acetyl-glucosamine  (cytosol)
   Genes: g.23362.CDS.400 or g.23362.CDS.632

6. Minor teichoic acid synthesis (n=30) (TECA4S)
   H2O + 30 UDP-N-acetyl-D-galactosamine(2-) + 30 UDPglucose <-> minor teichoic acid (acetylgalactosamine glucose phosphate, n=30) + 30 UDP + 30 UMP  (cytosol)
   Genes: unknown gene

7. phospho-N-acetylmuramoyl-pentapeptide-transferase (gamma-glutamate) (PAPPT2), EC 2.7.8.13
   UDP-N-acetylmuramoyl-L-alanyl-gamma-D-glutamyl-L-lysyl-D-alanyl-D-alanine + Undecaprenyl phosphate -> Undecaprenyl-diphospho-N-acetylmuramoyl-L-alanyl-gamma-D-glutamyl-L-lysyl-D-alanyl-D-alanine + UMP  (cytosol)
   Genes: g.23362.CDS.536 or g.23362.CDS.319

8. UDP-N-acetylglucosamine-N-acetylmuramyl-(pentapeptide)pyrophosphoryl-undecaprenol N-acetylglucosamine transferase (UAGPT2), EC 2.4.1.227
   Undecaprenyl-diphospho-N-acetylmuramoyl-L-alanyl-gamma-D-glutamyl-L-lysyl-D-alanyl-D-alanine + UDP-N-acetyl-alpha-D-glucosamine(2-) -> H+ + Undecaprenyl-diphospho-N-acetylmuramoyl-(N-acetylglucosamine)-L-alanyl-gamma-D-glutamyl-L-lysyl-D-alanyl-D-alanine + UDP  (cytosol)
   Genes: g.23362.CDS.565

9. glutamine synthetase (uaaGgla) (GLNSP2), EC 6.3.1.2, 6.3.5.-
   ATP + Ammonium + Undecaprenyl-diphospho-N-acetylmuramoyl-(N-acetylglucosamine)-L-alanyl-gamma-D-glutamyl-L-lysyl-D-alanyl-D-alanine -> ADP + H+ + phosphate + Undecaprenyl-diphospho-N-acetylmuramoyl-(N-acetylglucosamine)-L-alanyl-D-isoglutaminyl-L-lysyl-D-alanyl-D-alanine  (cytosol)
   Genes: g.23362.CDS.1501

10. phospho-N-acetylmuramoyl-pentapeptide-transferase (meso-2,6-diaminopimelate) (PAPPT3), EC 2.7.8.13
   Undecaprenyl phosphate + UDP-N-acetylmuramoyl-L-alanyl-D-glutamyl-meso-2,6-diaminopimeloyl-D-alanyl-D-alanine -> Undecaprenyl-diphospho-N-acetylmuramoyl-L-alanyl-D-glutamyl-meso-2,6-diaminopimeloyl-D-alanyl-D-alanine + UMP  (cytosol)
   Genes: g.23362.CDS.536 or g.23362.CDS.319

11. UDP-N-acetylglucosamine-N-acetylmuramyl-(pentapeptide)pyrophosphoryl-undecaprenol N-acetylglucosamine transferase (UAGPT3), EC 2.4.1.227
   UDP-N-acetyl-alpha-D-glucosamine(2-) + Undecaprenyl-diphospho-N-acetylmuramoyl-L-alanyl-D-glutamyl-meso-2,6-diaminopimeloyl-D-alanyl-D-alanine -> H+ + Undecaprenyl-diphospho-N-acetylmuramoyl-(N-acetylglucosamine)-L-ala-D-glu-meso-2,6-diaminopimeloyl-D-ala-D-ala + UDP  (cytosol)
   Genes: g.23362.CDS.565

12. glutamine synthetase (uaagmda) (GLNSP3), EC 6.3.1.2
   ATP + Ammonium + Undecaprenyl-diphospho-N-acetylmuramoyl-(N-acetylglucosamine)-L-ala-D-glu-meso-2,6-diaminopimeloyl-D-ala-D-ala -> ADP + H+ + phosphate + Undecaprenyl-diphospho-N-acetylmuramoyl-(N-acetylglucosamine)-L-alanyl-D-glutaminyl-meso-2,6-diaminopimeloyl-D-alanyl-D-alanine  (cytosol)
   Genes: g.23362.CDS.1501

13. Peptidoglycan subunit synthesis (PEPGLY)
   Peptidoglycan polymer (n-1 subunits) + H+ + Undecaprenyl-diphospho-N-acetylmuramoyl-(N-acetylglucosamine)-L-ala-D-glu-meso-2,6-diaminopimeloyl-D-ala-D-ala -> Peptidoglycan polymer (n subunits) + CO2 + Undecaprenyl diphosphate  (cytosol)
   Genes: g.23362.CDS.746 or g.23362.CDS.1980 or g.23362.CDS.2036 or g.23362.CDS.1304

14. undecaprenyl-diphosphatase (UDCPDP)
   H2O + Undecaprenyl diphosphate -> H+ + phosphate + Undecaprenyl phosphate  (cytosol)
   Genes: g.23362.CDS.148

15. Teichoic acid glucose substituted export (TECAGE)
   Peptidoglycan polymer (n-1 subunits) + Prenol-45n teichoic acid-glucose substituted <-> glycerol teichoic acid (n=45), linked, glucose substituted + Undecaprenyl phosphate  (cytosol)
   Genes: unknown gene

16. Teichoic acid unsubstituted export (TECAUE)
   Peptidoglycan polymer (n-1 subunits) + Prenol-45n teichoic acid <-> glycerol teichoic acid (n=45), linked, unsubstituted + Undecaprenyl phosphate  (cytosol)
   Genes: unknown gene

17. Polyglycerol-phosphate alpha-glucosyltransferase (PGPGT)
   Prenol-45n teichoic acid + 45 UDPglucose <-> 45 H+ + Prenol-45n teichoic acid-glucose substituted + 45 UDP  (cytosol)
   Genes: unknown gene

18. Ethanolamine ammonia-lyase (ETHAAL), EC 4.3.1.7
   Ethanolamine -> acetaldehyde + Ammonium  (cytosol)
   Genes: g.23362.CDS.2214

19. glucosamine-1-phosphate N-acetyltransferase (G1PACT), EC 2.3.1.157, 2.3.1.4
   Acetyl-CoA + D-Glucosamine 1-phosphate -> N-Acetyl-D-glucosamine 1-phosphate + CoA + H+  (cytosol)
   Genes: 1035184.3.peg.316 or 1035184.3.peg.317

20. glutamine synthetase (uaaAgld) (GLNSP1), EC 6.3.1.2
   ATP + Ammonium + Undecaprenyl-diphospho-N-acetylmuramoyl-(N-acetylglucosamine)-L-alanyl-D-glutamyl-L-lysyl-D-alanyl-D-alanine -> ADP + H+ + phosphate + Undecaprenyl-diphospho-N-acetylmuramoyl-(N-acetylglucosamine)-L-alanyl-D-glutaminyl-L-lysyl-D-alanyl-D-alanine  (cytosol)
   Genes: g.23362.CDS.1501

21. Hexadecanoyl(palmitoyl)-glycerol-3-phosphate O-acyltransferase (HDG3PACT)
   Glycerol 3-phosphate + fa6coa,Iso-C16:0 CoA Isohexadecanoyl-CoA <-> 1-hexadecanoyl-sn-glycerol 3-phosphate + CoA  (cytosol)
   Genes: (g.23362.CDS.2186) and (g.23362.CDS.91 or g.23362.CDS.30)

22. isoheptadecanoyl-UDP-glucosyltransferase (monoglucosyl) (IHDUDPMG)
   1,2-Diisoheptadecanoyl-sn-glycerol + UDPglucose <-> H+ + Monoglucosyl-1,2 diisoheptadecanoylglycerol + UDP  (cytosol)
   Genes: unknown gene

23. isoheptadecanoyl-UDP-glucosyltransferase (diglucosyl) (IHDUDPG)
   Monoglucosyl-1,2 diisoheptadecanoylglycerol + UDPglucose <-> Diglucosyl-1,2 diisoheptadecanoylglycerol + H+ + UDP  (cytosol)
   Genes: unknown gene

24. isoheptadecanoyl-lipoteichoic acid synthesis (n=24), linked, unsubstituted (TECA1SI17)
   24 CDPglycerol + Diglucosyl-1,2 diisoheptadecanoylglycerol <-> 24 CMP + 24 H+ + Isoheptadecanoyllipoteichoic acid (n=24), linked, unsubstituted  (cytosol)
   Genes: unknown gene

25. Isoheptadecanoyl-lipoteichoic acid synthesis n=24 linked glucose substituted (TECA2SI17)
   Isoheptadecanoyllipoteichoic acid (n=24), linked, unsubstituted + 24 UDPglucose <-> 24 H+ + Isoheptadecanoyllipoteichoic acid (n=24), linked, glucose substituted + 24 UDP  (cytosol)
   Genes: unknown gene

26. Isoheptadecanoyl-lipoteichoic acid synthesis n=24 unlinked D-alanine substituted (TECA3SI17)
   24 D-alanine + 24 ATP + Isoheptadecanoyllipoteichoic acid (n=24), linked, unsubstituted -> 24 AMP + 24 H2O + Isoheptadecanoyllipoteichoic acid (n=24), linked, D-alanine substituted + 24 Diphosphate  (cytosol)
   Genes: g.23362.CDS.2109 or g.23362.CDS.2047 or g.23362.CDS.2249

27. isoheptadecanoyl-lipoteichoic acid synthesis (n=24), linked, N-acetylglucosamine substituted (TECA5SI17)
   Isoheptadecanoyllipoteichoic acid (n=24), linked, unsubstituted + 24 UDP-N-acetyl-alpha-D-glucosamine(2-) <-> 24 H+ + Isoheptadecanoyllipoteichoic acid (n=24), linked, N-acetyl-D-glucosamine + 24 UDP  (cytosol)
   Genes: g.23362.CDS.632 or g.23362.CDS.400

28. phosphoglucosamine mutase (PGAMT), EC 5.4.2.10
   D-Glucosamine 1-phosphate <-> D-Glucosamine 6-phosphate  (cytosol)
   Genes: 1035184.3.peg.964

29. Stearoyl-glycerol-3-phosphate O-acyltransferase (SGAT)
   Glycerol 3-phosphate + Stearoyl-CoA (n-C18:0CoA) -> 1-octadecanoyl-sn-glycerol 3-phosphate + CoA  (cytosol)
   Genes: (g.23362.CDS.2186) and (g.23362.CDS.30 or g.23362.CDS.91)

30. Stearoyl-UDP-glucosyltransferase monoglucosyl (SUDPMGT)
   1,2-Diacyl-sn-glycerol (dioctadecanoyl, n-C18:0) + UDPglucose -> H+ + Monoglucosyl-1,2 distearoylglycerol + UDP  (cytosol)
   Genes: unknown gene

31. Stearoyl-UDP-glucosyltransferase diglucosyl (SUDPDGT)
   Monoglucosyl-1,2 distearoylglycerol + UDPglucose -> Diglucosyl-1,2 distearoylglycerol + H+ + UDP  (cytosol)
   Genes: unknown gene

32. stearoyl-lipoteichoic acid synthesis (n=24), linked, unsubstituted (TECA1S180)
   24 CDPglycerol + Diglucosyl-1,2 distearoylglycerol <-> 24 CMP + 24 H+ + Stearoyllipoteichoic acid (n=24), linked, unsubstituted  (cytosol)
   Genes: unknown gene

33. Stearoyl-lipoteichoic acsd synthesis n=24 linked glucose substituted (TECA2S180)
   Stearoyllipoteichoic acid (n=24), linked, unsubstituted + 24 UDPglucose <-> 24 H+ + Stearoyllipoteichoic acid (n=24), linked, glucose substituted + 24 UDP  (cytosol)
   Genes: unknown gene

34. Stearoyl-lipoteichoic acid synthesis n=24 unlinked D-alanine substituted (TECA3S180)
   24 D-alanine + 24 ATP + Stearoyllipoteichoic acid (n=24), linked, unsubstituted -> 24 AMP + 24 H2O + 24 Diphosphate + Stearoyllipoteichoic acid (n=24), linked, D-alanine substituted  (cytosol)
   Genes: g.23362.CDS.2109 or g.23362.CDS.2047 or g.23362.CDS.2249

35. stearoyl-lipoteichoic acid synthesis (n=24), linked, N-acetylglucosamine substituted (TECA5S180)
   Stearoyllipoteichoic acid (n=24), linked, unsubstituted + 24 UDP-N-acetyl-alpha-D-glucosamine(2-) <-> 24 H+ + Stearoyllipoteichoic acid (n=24), linked, N-acetyl-D-glucosamine + 24 UDP  (cytosol)
   Genes: g.23362.CDS.632 or g.23362.CDS.400

36. Tetradecanoyl-CoA(myristoyl)-glycerol-3-phosphate O-acyltransferase (TDG3PACT)
   Glycerol 3-phosphate + Tetradecanoyl-CoA (n-C14:0CoA) <-> 1-tetradecanoyl-sn-glycerol 3-phosphate + CoA  (cytosol)
   Genes: (g.23362.CDS.91 or g.23362.CDS.30) and (g.23362.CDS.2186)

37. DTDP-4-Dehydrorhamnose 3, 5-Epimerase (TDPDRE), EC 5.1.3.13
   dTDP-4-dehydro-6-deoxy-alpha-D-glucose(2-) -> dTDP-4-dehydro-6-deoxy-L-mannose(2-)  (cytosol)
   Genes: g.23362.CDS.1588

38. anteisoheptadecanoyl-lipoteichoic acid synthesis (n=24), linked, unsubstituted (TECA1SAI17)
   24 CDPglycerol + Diglucosyl-1,2 dianteisoheptadecanoylglycerol <-> Anteisoheptadecanoyllipoteichoic acid (n=24), linked, unsubstituted + 24 CMP + 24 H+  (cytosol)
   Genes: unknown gene

39. Anteisoheptadecanoyl-lipoteichoic acid synthesis n=24 linked glucose substituted (TECA2SAI17)
   Anteisoheptadecanoyllipoteichoic acid (n=24), linked, unsubstituted + 24 UDPglucose <-> Anteisoheptadecanoyllipoteichoic acid (n=24), linked, glucose substituted + 24 H+ + 24 UDP  (cytosol)
   Genes: unknown gene

40. Anteisoheptadecanoyl-lipoteichoic acid synthesis n=24 unlinked D-alanine substituted (TECA3SAI17)
   Anteisoheptadecanoyllipoteichoic acid (n=24), linked, unsubstituted + 24 D-alanine + 24 ATP -> Anteisoheptadecanoyllipoteichoic acid (n=24), linked, D-alanine substituted + 24 AMP + 24 H2O + 24 Diphosphate  (cytosol)
   Genes: g.23362.CDS.2047 or g.23362.CDS.2109 or g.23362.CDS.2249

41. anteisoheptadecanoyl-lipoteichoic acid synthesis (n=24), linked, N-acetylglucosamine substituted (TECA5SAI17)
   Anteisoheptadecanoyllipoteichoic acid (n=24), linked, unsubstituted + 24 UDP-N-acetyl-alpha-D-glucosamine(2-) <-> Anteisoheptadecanoyllipoteichoic acid (n=24), linked, N-acetyl-D-glucosamine + 24 H+ + 24 UDP  (cytosol)
   Genes: g.23362.CDS.400 or g.23362.CDS.632

42. Myristoyl-lipoteichoic acid synthesis n=24 unlinked D-alanine substituted (TECA3S140)
   24 D-alanine + 24 ATP + Myristoyllipoteichoic acid (n=24), linked, unsubstituted -> 24 AMP + 24 H2O + Myristoyllipoteichoic acid (n=24), linked, D-alanine substituted + 24 Diphosphate  (cytosol)
   Genes: g.23362.CDS.2249 or g.23362.CDS.2109 or g.23362.CDS.2047

43. Palmitoyl-lipoteichoic acid synthesis n=24 unlinked D-alanine substituted (TECA3S160)
   24 D-alanine + 24 ATP + Palmitoyllipoteichoic acid (n=24), linked, unsubstituted -> 24 AMP + 24 H2O + Palmitoyllipoteichoic acid (n=24), linked, D-alanine substituted + 24 Diphosphate  (cytosol)
   Genes: g.23362.CDS.2109 or g.23362.CDS.2047 or g.23362.CDS.2249

44. Anteisopentadecanoyl-lipoteichoic acid synthesis n=24 unlinked D-alanine substituted (TECA3SAI15)
   Anteisopentadecanoyllipoteichoic acid (n=24), linked, unsubstituted + 24 D-alanine + 24 ATP -> Anteisopentadecanoyllipoteichoic acid (n=24), linked, D-alanine substituted + 24 AMP + 24 H2O + 24 Diphosphate  (cytosol)
   Genes: g.23362.CDS.2249 or g.23362.CDS.2109 or g.23362.CDS.2047

45. Isotetradecanoyl-lipoteichoic acid synthesis n=24 unlinked D-alanine substituted (TECA3SI14)
   24 D-alanine + 24 ATP + Isotetradecanoyllipoteichoic acid (n=24), linked, unsubstituted -> 24 AMP + 24 H2O + Isotetradecanoyllipoteichoic acid (n=24), linked, D-alanine substituted + 24 Diphosphate  (cytosol)
   Genes: g.23362.CDS.2249 or g.23362.CDS.2047 or g.23362.CDS.2109

46. Isopentadecanoyl-lipoteichoic acid synthesis n=24 unlinked D-alanine substituted (TECA3SI15)
   24 D-alanine + 24 ATP + Isopentadecanoyllipoteichoic acid (n=24), linked, unsubstituted -> 24 AMP + 24 H2O + Isopentadecanoyllipoteichoic acid (n=24), linked, D-alanine substituted + 24 Diphosphate  (cytosol)
   Genes: g.23362.CDS.2109 or g.23362.CDS.2047 or g.23362.CDS.2249

47. Isohexadecanoyl-lipoteichoic acid synthesis n=24 unlinked D-alanine substituted (TECA3SI16)
   24 D-alanine + 24 ATP + Isohexadecanoyllipoteichoic acid (n=24), linked, unsubstituted -> 24 AMP + 24 H2O + Isohexadecanoyllipoteichoic acid (n=24), linked, D-alanine substituted + 24 Diphosphate  (cytosol)
   Genes: g.23362.CDS.2249 or g.23362.CDS.2109 or g.23362.CDS.2047

48. myristoyl-lipoteichoic acid synthesis (n=24), linked, N-acetylglucosamine substituted (TECA5S140)
   Myristoyllipoteichoic acid (n=24), linked, unsubstituted + 24 UDP-N-acetyl-alpha-D-glucosamine(2-) <-> 24 H+ + Myristoyllipoteichoic acid (n=24), linked, N-acetyl-D-glucosamine + 24 UDP  (cytosol)
   Genes: g.23362.CDS.632 or g.23362.CDS.400

49. palmitoyl-lipoteichoic acid synthesis (n=24), linked, N-acetylglucosamine substituted (TECA5S160)
   Palmitoyllipoteichoic acid (n=24), linked, unsubstituted + 24 UDP-N-acetyl-alpha-D-glucosamine(2-) <-> 24 H+ + Palmitoyllipoteichoic acid (n=24), linked, N-acetyl-D-glucosamine + 24 UDP  (cytosol)
   Genes: g.23362.CDS.632 or g.23362.CDS.400

50. anteisopentadecanoyl-lipoteichoic acid synthesis (n=24), linked, N-acetylglucosamine substituted (TECA5SAI15)
   Anteisopentadecanoyllipoteichoic acid (n=24), linked, unsubstituted + 24 UDP-N-acetyl-alpha-D-glucosamine(2-) <-> Anteisopentadecanoyllipoteichoic acid (n=24), linked, N-acetyl-D-glucosamine + 24 H+ + 24 UDP  (cytosol)
   Genes: g.23362.CDS.400 or g.23362.CDS.632

51. isotetradecanoyl-lipoteichoic acid synthesis (n=24), linked, N-acetylglucosamine substituted (TECA5SI14)
   Isotetradecanoyllipoteichoic acid (n=24), linked, unsubstituted + 24 UDP-N-acetyl-alpha-D-glucosamine(2-) <-> 24 H+ + Isotetradecanoyllipoteichoic acid (n=24), linked, N-acetyl-D-glucosamine + 24 UDP  (cytosol)
   Genes: g.23362.CDS.400 or g.23362.CDS.632

52. isopentadecanoyl-lipoteichoic acid synthesis (n=24), linked, N-acetylglucosamine substituted (TECA5SI15)
   Isopentadecanoyllipoteichoic acid (n=24), linked, unsubstituted + 24 UDP-N-acetyl-alpha-D-glucosamine(2-) <-> 24 H+ + Isopentadecanoyllipoteichoic acid (n=24), linked, N-acetyl-D-glucosamine + 24 UDP  (cytosol)
   Genes: g.23362.CDS.632 or g.23362.CDS.400

53. isohexadecanoyl-lipoteichoic acid synthesis (n=24), linked, N-acetylglucosamine substituted (TECA5SI16)
   Isohexadecanoyllipoteichoic acid (n=24), linked, unsubstituted + 24 UDP-N-acetyl-alpha-D-glucosamine(2-) <-> 24 H+ + Isohexadecanoyllipoteichoic acid (n=24), linked, N-acetyl-D-glucosamine + 24 UDP  (cytosol)
   Genes: g.23362.CDS.400 or g.23362.CDS.632

54. UDP-N-acetylenolpyruvoylglucosamine reductase (UAPGR), EC 1.3.1.98
   H+ + NADPH + UDP-N-acetyl-3-O-(1-carboxyvinyl)-D-glucosamine -> NADP+ + UDP-N-acetylmuramate  (cytosol)
   Genes: g.23362.CDS.537

55. UDP-N-acetylmuramoyl-L-alanine synthetase (UAMAS), EC 6.3.2.8
   L-alanine + ATP + UDP-N-acetylmuramate -> ADP + H+ + phosphate + UDP-N-acetylmuramoyl-L-alanine  (cytosol)
   Genes: g.23362.CDS.1420

56. UDP-N-acetylmuramoyl-L-alanyl-D-glutamate synthetase (UAMAGS), EC 6.3.2.9
   ATP + D-Glutamate + UDP-N-acetylmuramoyl-L-alanine -> ADP + H+ + phosphate + UDP-N-acetylmuramoyl-L-alanyl-D-glutamate  (cytosol)
   Genes: g.23362.CDS.818

57. UDP-N-acetylmuramoyl-L-alanyl-D-glutamyl-meso-2,6-diaminopimelate synthetase (UAAGDS), EC 6.3.2.13
   meso-2,6-Diaminoheptanedioate + ATP + UDP-N-acetylmuramoyl-L-alanyl-D-glutamate -> ADP + H+ + phosphate + UDP-N-acetylmuramoyl-L-alanyl-D-gamma-glutamyl-meso-2,6-diaminopimelate  (cytosol)
   Genes: unknown gene

58. UDP-N-acetylmuramoyl-L-alanyl-D-glutamyl-meso-2,6-diaminopimeloyl-D-alanyl-D-alanine synthetase (UGMDDS), EC 6.3.2.10
   D-Alanyl-D-alanine + ATP + UDP-N-acetylmuramoyl-L-alanyl-D-gamma-glutamyl-meso-2,6-diaminopimelate -> ADP + H+ + phosphate + UDP-N-acetylmuramoyl-L-alanyl-D-glutamyl-meso-2,6-diaminopimeloyl-D-alanyl-D-alanine  (cytosol)
   Genes: g.23362.CDS.1707

59. Undecaprenyl diphosphate synthase (UDCPDPS), EC 2.5.1, 2.5.1.31, 2.5.1.
   Farnesyl diphosphate + 8 Isopentenyl diphosphate -> 8 Diphosphate + Undecaprenyl diphosphate  (cytosol)
   Genes: g.23362.CDS.1290